A KEGG organism pathway
Organism: Taylorella equigenitalis ATCC 35865 (Prokaryotes > Bacteria > Betaproteobacteria > Taylorella)
The steps and any description are KEGG's general ones. This genome's genes are matched to them by orthology.

[Reactions]
- Nitrite => Nitric oxide. Nitric oxide + H2O + Ferricytochrome c <=> Nitrite + Ferrocytochrome c + H+ (R00783, EC 1.7.2.1). Catalysed by nitrite reductase (NO-forming): nirK2 (KUI_1530).
- Nitrite => Nitric oxide. Nitric oxide + H2O + Oxidized azurin <=> Nitrite + Reduced azurin + H+ (R00785, EC 1.7.2.1). Catalysed by nitrite reductase (NO-forming): nirK2.
- Ammonia => L-Glutamine. ATP + L-Glutamate + Ammonia <=> ADP + Orthophosphate + L-Glutamine (R00253, EC 6.3.1.2). Catalysed by glutamine synthetase: glnA (KUI_1067).
- L-Glutamate <=> Ammonia. L-Glutamate + NADP+ + H2O <=> 2-Oxoglutarate + Ammonia + NADPH + H+ (R00248, EC 1.4.1.4). Catalysed by glutamate dehydrogenase (NADP+): gdhA (KUI_1183).

The pathway described above: Nitrogen metabolism - Taylorella equigenitalis ATCC 35865
KEGG pathway tea00910
Class: Metabolism > Energy metabolism
